One subsystem of Clostridium beijerincki beijerinckii NCIMB 8052 (ModelSEED/ProjectNotebooks), a genome-scale metabolic model of an organism or community that the file does not name: 16 reactions and 18 genes.
The model file names no subsystems; reactions are grouped by the subsystem or pathway that their identifiers have in BiGG, VMH, KEGG or MetaCyc, so a group may be only a fragment of its pathway.

1. Shikimate:NADP+ 5-oxidoreductase, EC 1.1.1.25, 1.1.1.282
   NADP + Shikimate <=> H+ + 3-Dehydroshikimate + NADPH  (cytosol)
   Genes: peg_4491

2. ATP:shikimate 3-phosphotransferase, EC 2.7.1.71
   ATP + Shikimate <=> 3-phosphoshikimate + ADP  (cytosol)
   Genes: peg_4490

3. Phosphoenolpyruvate:3-phosphoshikimate, EC 2.5.1.19
   Phosphoenolpyruvate + 3-phosphoshikimate <=> H+ + 5-O--1-Carboxyvinyl-3-phosphoshikimate + Phosphate  (cytosol)
   Genes: peg_4494

4. 5-O-(1-Carboxyvinyl)-3-phosphoshikimate phosphate-lyase, EC 4.2.3.5
   5-O--1-Carboxyvinyl-3-phosphoshikimate => H+ + Chorismate + Phosphate  (cytosol)
   Genes: peg_4493

5. Chorismate pyruvate-lyase (amino-accepting), EC 4.1.3.27
   NH3 + Chorismate => H+ + H2O + Pyruvate + Anthranilate  (cytosol)
   Genes: peg_1732 and peg_1731

6. N-(5-Phospho-D-ribosyl)anthranilate:pyrophosphate, EC 2.4.2.18
   Anthranilate + PRPP => PPi + N-5-phosphoribosyl-anthranilate  (cytosol)
   Genes: peg_1733

7. N-(5-Phospho-beta-D-ribosyl)anthranilate ketol-isomerase, EC 5.3.1.24
   N-5-phosphoribosyl-anthranilate <=> 1-(2-carboxyphenylamino)-1-deoxyribulose 5-phosphate  (cytosol)
   Genes: peg_1735

8. 1-(2-Carboxyphenylamino)-1-deoxy-D-ribulose-5-phosphate, EC 4.1.1.48
   H+ + 1-(2-carboxyphenylamino)-1-deoxyribulose 5-phosphate => CO2 + H2O + Indoleglycerol phosphate  (cytosol)
   Genes: peg_1734

9. (1S,2R)-1-C-(indol-3-yl)glycerol 3-phosphate, EC 4.1.2.8, 4.2.1.20
   Indoleglycerol phosphate <=> Glyceraldehyde3-phosphate + indol  (cytosol)
   Genes: peg_1737 and peg_1736

10. L-Serine hydro-lyase (adding indoleglycerol-phosphate), EC 4.2.1.122, 4.2.1.20
   indol + L-Serine <=> L-Tryptophan + H2O  (cytosol)
   Genes: peg_1737 and peg_1736

11. Chorismate pyruvate-lyase (amino-accepting), EC 4.1.3.27
   L-Glutamine + Chorismate => H+ + L-Glutamate + Pyruvate + Anthranilate  (cytosol)
   Genes: peg_1732 and peg_1731

12. Chorismate pyruvatemutase, EC 5.4.99.5
   Chorismate => Prephenate  (cytosol)
   Genes: peg_4488 or peg_4496 or peg_4492

13. Prephenate hydro-lyase (decarboxylating), EC 4.2.1.51, 4.2.1.91
   H+ + Prephenate => CO2 + H2O + Phenylpyruvate  (cytosol)
   Genes: peg_4492

14. Phosphoenolpyruvate:D-erythrose-4-phosphate, EC 2.5.1.54, 4.1.2.15
   Phosphoenolpyruvate + H2O + D-Erythrose4-phosphate => H+ + DAHP + Phosphate  (cytosol)
   Genes: peg_4488 or peg_4496 or peg_4492 or peg_688 or peg_2406

15. 2-Dehydro-3-deoxy-D-arabino-heptonate 7-phosphate phosphate-lyase, EC 4.2.3.4
   DAHP => H+ + Phosphate + 5-Dehydroquinate  (cytosol)
   Genes: peg_4495

16. 3-Dehydroquinate hydro-lyase, EC 4.2.1.10
   5-Dehydroquinate => H2O + 3-Dehydroshikimate  (cytosol)
   Genes: peg_4489

Genes: peg_1732, peg_1731, peg_1733, peg_1734, peg_1735, peg_4492, peg_4488, peg_4496, peg_4493, peg_1737, peg_1736, peg_4491, peg_4490, peg_4489, peg_4495, peg_4494, peg_688, peg_2406

Subsystem: Phenylalanine, tyrosine and tryptophan biosynthesis